One subsystem of Lactobacillus coryniformis subsp. coryniformis KCTC 3167 = DSM 20001 (Tjmoutinho/Lactobacillus), a genome-scale metabolic model of Loigolactobacillus coryniformis subsp. coryniformis KCTC 3167 = DSM 20001: 5 reactions and 6 genes.
The model file names no subsystems; reactions are grouped by the subsystem or pathway that their identifiers have in BiGG, VMH, KEGG or MetaCyc, so a group may be only a fragment of its pathway.

reaction | equation | compartment | EC | gene rule | PMID
L-cysteinylglycine dipeptidase | H2O + Cys-Gly ⇌ Glycine + L-Cysteine | cytosol | 3.4.11.1, 3.4.11.2, 3.4.11.23 | (913848_._6_._peg_._1207 or 913848_._6_._peg_._1782) or 913848_._6_._peg_._130 | -
L-Glutamate:L-cysteine gamma-ligase (ADP-forming) | ATP + L-Glutamate + L-Cysteine → ADP + Phosphate + H+ + gamma-Glutamylcysteine | cytosol | 6.3.2.2 | 913848_._6_._peg_._1996 | -
glutathione gamma-glutamylaminopeptidase | L-Glutamate + Cys-Gly → H2O + GSH | cytosol | 2.3.2.2, 3.4.19.13 | - | -
Glutathione:hydrogen-peroxide oxidoreductase | H2O2 + 2 GSH → 2 H2O + Oxidized glutathione | cytosol | 1.11.1.9 | 913848_._6_._peg_._2136 or 913848_._6_._peg_._2136 | -
Thiosulfate:thiol sulfurtransferase | 2 GSH + H2S2O3 ⇌ H+ + Sulfite + Oxidized glutathione + H2S | cytosol | 2.8.1.3 | 913848_._6_._peg_._453 | -

Subsystem: Glutathione metabolism